One subsystem of Model Exported from COBRA Toolbox (emilpaulitz/PCM), a genome-scale metabolic model of an organism or community that the file does not name: 4 reactions and 2 genes.

1. L-Aspartate:2-oxoglutarate aminotransferase, EC 2.6.1.1
   alpha-Ketoglutarate, 2-Oxoglutarate + Aspartate → Glutamate + Oxaloacetate  (chloroplast)
   Genes: ATJea_2G21950

2. L-Aspartate:2-oxoglutarate aminotransferase (reversible), EC 2.6.1.1
   Glutamate + Oxaloacetate → alpha-Ketoglutarate, 2-Oxoglutarate + Aspartate  (chloroplast)
   Genes: ATJea_2G21950

3. L-Aspartate:2-oxoglutarate aminotransferase, EC 2.6.1.1
   alpha-Ketoglutarate, 2-Oxoglutarate + Aspartate → Glutamate + Oxaloacetate  (chloroplast)
   Genes: ATJea_4G38860

4. L-Aspartate:2-oxoglutarate aminotransferase (reversible), EC 2.6.1.1
   Glutamate + Oxaloacetate → alpha-Ketoglutarate, 2-Oxoglutarate + Aspartate  (chloroplast)
   Genes: ATJea_4G38860

Genes: ATJea_2G21950, ATJea_4G38860

Subsystem: MetaCyc:L-aspartate biosynthesis